anteiso-branched-chain fatty acid biosynthesis in an organism or community that the file does not name
Subsystem of GCA_000024945.1 (dienerlab/2026_strain_course), a genome-scale metabolic model of an organism or community that the file does not name. It holds 82 reactions and 9 genes.

reaction | equation | compartment | EC | gene rule | PMID
rxn00806_c0: L-Leucine:2-oxoglutarate aminotransferase | 2-Oxoglutarate + L-Leucine <=> L-Glutamate + 4MOP | cytosol | 2.6.1.42 | CP001820_1_746 | -
rxn00903_c0: L-Valine:2-oxoglutarate aminotransferase | 2-Oxoglutarate + L-Valine <=> L-Glutamate + 3-Methyl-2-oxobutanoate | cytosol | 2.6.1.42 | CP001820_1_746 | -
rxn01575_c0: L-Isoleucine:2-oxoglutarate aminotransferase | 2-Oxoglutarate + L-Isoleucine <=> L-Glutamate + 3MOP | cytosol | 2.6.1.42 | CP001820_1_746 | -
rxn05324_c0: Dodecanoyl-[acyl-carrier protein]:malonyl-CoA C-acyltransferase(decarboxylating, oxoacyl- and enoyl-reducing) | H+ + NADH + (2E)-Dodecenoyl-[acp] => NAD + Dodecanoyl-ACP | cytosol | 1.3.1.9 | CP001820_1_692 or CP001820_1_699 | -
rxn05345_c0: dodecanoyl-[acyl-carrier-protein]:malonyl-[acyl-carrier-protein] C-acyltransferase (decarboxylating) | H+ + Dodecanoyl-ACP + Malonyl-acyl-carrierprotein- => CO2 + 3-oxotetradecanoyl-acp + ACP | cytosol | 2.3.1.179, 2.3.1.41 | CP001820_1_698 or CP001820_1_704 | -
rxn05342_c0: (3R)-3-Hydroxytetradecanoyl-[acyl-carrier-protein]:NADP+ oxidoreductase | NADP + HMA <=> H+ + NADPH + 3-oxotetradecanoyl-acp | cytosol | 1.1.1.100 | CP001820_1_701 | -
rxn06556_c0: Dodecanoyl-[acyl-carrier-protein] hydrolase | H2O + Dodecanoyl-ACP => H+ + ACP + ddca | cytosol | 3.1.2.21 | CP001820_1_1678 or CP001820_1_253 or CP001820_1_574 | -
rxn05329_c0: (3R)-3-Hydroxybutanoyl-[acyl-carrier-protein] hydro-lyase | (R)-3-Hydroxybutanoyl-[acyl-carrier protein] => H2O + But-2-enoyl-[acyl-carrier protein] | cytosol | 4.2.1.59 | - | -
rxn05322_c0: Butyryl-[acyl-carrier protein]:malonyl-CoA C-acyltransferase(decarboxylating, oxoacyl- and enoyl-reducing) | H+ + NADH + But-2-enoyl-[acyl-carrier protein] => NAD + Butyryl-ACP | cytosol | 1.3.1.9 | CP001820_1_692 or CP001820_1_699 | -
rxn05346_c0: butyryl-[acyl-carrier protein]:malonyl-[acyl-carrier-protein] C-acyltransferase (decarboxylating) | H+ + Butyryl-ACP + Malonyl-acyl-carrierprotein- => CO2 + 3-Oxohexanoyl-[acp] + ACP | cytosol | 2.3.1.179, 2.3.1.41 | CP001820_1_698 or CP001820_1_704 | -
rxn05337_c0: (3R)-3-Hydroxyhexanoyl-[acyl-carrier-protein]:NADP+ oxidoreductase | NADP + D-3-Hydroxyhexanoyl-[acp] <=> H+ + NADPH + 3-Oxohexanoyl-[acp] | cytosol | 1.1.1.100 | CP001820_1_701 | -
rxn05353_c0: Butyryl-[acyl-carrier protein]:malonyl-CoA C-acyltransferase(decarboxylating, oxoacyl- and enoyl-reducing and thioester-hydrolysing) | H+ + NADPH + But-2-enoyl-[acyl-carrier protein] => NADP + Butyryl-ACP | cytosol | 1.3.1.10, 1.3.1.104, 1.3.1.39 | CP001820_1_692 or CP001820_1_699 | -
rxn07981_c0: 3-hydroxyacyl-[acyl-carrier-protein] dehydratase (n-C4:0) | (R)-3-Hydroxyacyl-[acyl-carrier protein] <=> H2O + But-2-enoyl-[acyl-carrier protein] | cytosol | 4.2.1.59 | - | -
rxn05330_c0: (3R)-3-Hydroxybutanoyl-[acyl-carrier-protein] hydro-lyase | D-3-Hydroxyhexanoyl-[acp] <=> H2O + (2E)-Hexenoyl-[acp] | cytosol | 4.2.1.59 | - | -
rxn05326_c0: Hexanoyl-[acyl-carrier protein]:malonyl-CoA C-acyltransferase(decarboxylating, oxoacyl- and enoyl-reducing) | H+ + NADH + (2E)-Hexenoyl-[acp] => NAD + Hexanoyl-ACP | cytosol | 1.3.1.9 | CP001820_1_692 or CP001820_1_699 | -
rxn05350_c0: hexanoyl-[acyl-carrier protein]:malonyl-[acyl-carrier-protein] C-acyltransferase (decarboxylating) | H+ + Hexanoyl-ACP + Malonyl-acyl-carrierprotein- => CO2 + 3-oxooctanoyl-acp + ACP | cytosol | 2.3.1.179, 2.3.1.41 | CP001820_1_698 or CP001820_1_704 | -
rxn05341_c0: (3R)-3-Hydroxyoctanoyl-[acyl-carrier-protein]:NADP+ oxidoreductase | NADP + (R)-3-Hydroxyoctanoyl-[acyl-carrier protein] <=> H+ + NADPH + 3-oxooctanoyl-acp | cytosol | 1.1.1.100 | CP001820_1_701 | -
rxn05357_c0: Hexanoyl-[acyl-carrier protein]:oxoacyl- and enoyl-reducing and thioester-hydrolysing) | H+ + NADPH + (2E)-Hexenoyl-[acp] => NADP + Hexanoyl-ACP | cytosol | 1.3.1.10, 1.3.1.104, 1.3.1.39 | CP001820_1_692 or CP001820_1_699 | -
rxn05332_c0: (3R)-3-Hydroxypalmitoyl-[acyl-carrier-protein] hydro-lyase | R-3-hydroxypalmitoyl-acyl-carrierprotein- <=> H2O + (2E)-Hexadecenoyl-[acp] | cytosol | 4.2.1.59 | - | -
rxn05328_c0: Hexadecanoyl-[acyl-carrier protein]:malonyl-CoA C-acyltransferase(decarboxylating, oxoacyl- and enoyl-reducing) | H+ + NADH + (2E)-Hexadecenoyl-[acp] => NAD + hexadecanoyl-acp | cytosol | 1.3.1.9 | CP001820_1_692 or CP001820_1_699 | -
rxn05354_c0: Hexadecanoyl-[acyl-carrier protein:malonyl-CoA C-acyltransferase(decarboxylating, oxoacyl- and enoyl-reducing and thioester-hydrolysing) | H+ + NADPH + (2E)-Hexadecenoyl-[acp] => NADP + hexadecanoyl-acp | cytosol | 1.3.1.10, 1.3.1.104, 1.3.1.39 | CP001820_1_692 or CP001820_1_699 | -
rxn08392_c0: trans hexadecenoyl-[acp] reductase | H+ + NADH + (2E)-Hexadecenoyl-[acp] => NAD + Palmitoyl-ACP | cytosol | 1.3.1.9 | CP001820_1_692 or CP001820_1_699 | -
rxn08393_c0: trans hexadecenoyl-[acp] reductase (NADPH, B-specific) | H+ + NADPH + (2E)-Hexadecenoyl-[acp] <=> NADP + Palmitoyl-ACP | cytosol | 1.3.1.10, 1.3.1.104, 1.3.1.39 | CP001820_1_692 or CP001820_1_699 | -
rxn05334_c0: (3R)-3-Hydroxybutanoyl-[acyl-carrier-protein] hydro-lyase | (R)-3-Hydroxyoctanoyl-[acyl-carrier protein] => H2O + (2E)-Octenoyl-[acp] | cytosol | 4.2.1.59 | - | -
rxn05325_c0: Octanoyl-[acyl-carrier protein]:malonyl-CoA C-acyltransferase(decarboxylating, oxoacyl- and enoyl-reducing) | H+ + NADH + (2E)-Octenoyl-[acp] => NAD + Octanoyl-ACP | cytosol | 1.3.1.9 | CP001820_1_692 or CP001820_1_699 | -
rxn05343_c0: Octanoyl-[acyl-carrier protein]:malonyl-[acyl-carrier-protein] C-acyltransferase (decarboxylating) | H+ + Octanoyl-ACP + Malonyl-acyl-carrierprotein- => CO2 + 3-oxodecanoyl-acp + ACP | cytosol | 2.3.1.179, 2.3.1.41 | CP001820_1_698 or CP001820_1_704 | -
rxn05338_c0: (3R)-3-Hydroxydecanoyl-[acyl-carrier-protein]:NADP+ oxidoreductase | H+ + NADPH + 3-oxodecanoyl-acp => NADP + (R)-3-Hydroxydecanoyl-[acyl-carrier protein] | cytosol | 1.1.1.100 | CP001820_1_701 | -
rxn05333_c0: (3R)-3-Hydroxybutanoyl-[acyl-carrier-protein] hydro-lyase | (R)-3-Hydroxydecanoyl-[acyl-carrier protein] <=> H2O + (2E)-Decenoyl-[acp] | cytosol | 4.2.1.59 | - | -
rxn05327_c0: Decanoyl-[acyl-carrier protein]:malonyl-CoA C-acyltransferase(decarboxylating, oxoacyl- and enoyl-reducing) | H+ + NADH + (2E)-Decenoyl-[acp] => NAD + Decanoyl-ACP | cytosol | 1.3.1.9 | CP001820_1_692 or CP001820_1_699 | -
rxn05348_c0: Decanoyl-[acyl-carrier protein]:malonyl-[acyl-carrier-protein] C-acyltransferase (decarboxylating) | H+ + Decanoyl-ACP + Malonyl-acyl-carrierprotein- => CO2 + 3-oxododecanoyl-acp + ACP | cytosol | 2.3.1.179, 2.3.1.41 | CP001820_1_698 or CP001820_1_704 | -
rxn05340_c0: (3R)-3-Hydroxydodecanoyl-[acyl-carrier-protein]:NADP+ oxidoreductase | NADP + D-3-Hydroxydodecanoyl-[acp] <=> H+ + NADPH + 3-oxododecanoyl-acp | cytosol | 1.1.1.100 | CP001820_1_701 | -
rxn05356_c0: Decanoyl-[acyl-carrier protein]:malonyl-CoA C-acyltransferase(decarboxylating, oxoacyl- and enoyl-reducing and thioester-hydrolysing) | H+ + NADPH + (2E)-Decenoyl-[acp] => NADP + Decanoyl-ACP | cytosol | 1.3.1.10, 1.3.1.104, 1.3.1.39 | CP001820_1_692 or CP001820_1_699 | -
rxn05352_c0: Octanoyl-[acyl-carrier protein]:malonyl-CoA C-acyltransferase(decarboxylating, oxoacyl- and enoyl-reducing and thioester-hydrolysing) | H+ + NADPH + (2E)-Octenoyl-[acp] => NADP + Octanoyl-ACP | cytosol | 1.3.1.10, 1.3.1.104, 1.3.1.39 | CP001820_1_692 or CP001820_1_699 | -
rxn05335_c0: (3R)-3-Hydroxypalmitoyl-[acyl-carrier-protein] hydro-lyase | HMA <=> H2O + (2E)-Tetradecenoyl-[acp] | cytosol | 4.2.1.59 | - | -
rxn05323_c0: Tetradecanoyl-[acyl-carrier protein]:malonyl-CoA C-acyltransferase(decarboxylating, oxoacyl- and enoyl-reducing) | H+ + NADH + (2E)-Tetradecenoyl-[acp] => NAD + Myristoyl-ACP | cytosol | 1.3.1.9 | CP001820_1_692 or CP001820_1_699 | -
rxn05344_c0: Tetradecanoyl-[acyl-carrier protein]:malonyl-[acyl-carrier-protein] C-acyltransferase (decarboxylating) | H+ + Myristoyl-ACP + Malonyl-acyl-carrierprotein- => CO2 + 3-oxohexadecanoyl-acp + ACP | cytosol | 2.3.1.179, 2.3.1.41 | CP001820_1_698 or CP001820_1_704 | -
rxn05336_c0: (3R)-3-Hydroxypalmitoyl-[acyl-carrier-protein]:NADP+ oxidoreductase | NADP + R-3-hydroxypalmitoyl-acyl-carrierprotein- <=> H+ + NADPH + 3-oxohexadecanoyl-acp | cytosol | 1.1.1.100 | CP001820_1_701 | -
rxn05351_c0: Tetradecanoyl-[acyl-carrier protein]:malonyl-CoA C-acyltransferase(decarboxylating, oxoacyl- and enoyl-reducing and thioester-hydrolysing) | H+ + NADPH + (2E)-Tetradecenoyl-[acp] => NADP + Myristoyl-ACP | cytosol | 1.3.1.10, 1.3.1.104, 1.3.1.39 | CP001820_1_692 or CP001820_1_699 | -
rxn05339_c0: (3R)-3-Hydroxybutanoyl-[acyl-carrier protein]:NADP+ oxidoreductase | NADP + (R)-3-Hydroxybutanoyl-[acyl-carrier protein] <=> H+ + NADPH + Acetoacetyl-ACP | cytosol | 1.1.1.100 | CP001820_1_701 | -
rxn05347_c0: Acyl-[acyl-carrier-protein]:malonyl-[acyl-carrier-protein] C-acyltransferase (decarboxylating) | H+ + Malonyl-acyl-carrierprotein- + Acetyl-ACP => CO2 + Acetoacetyl-ACP + ACP | cytosol | 2.3.1.179, 2.3.1.41 | CP001820_1_698 or CP001820_1_704 | -
rxn05355_c0: Dodecanoyl-[acyl-carrier protein]: malonyl-CoA C-acyltransferase(decarboxylating, oxoacyl- and enoyl-reducing and thioester-hydrolysing) | H+ + NADPH + (2E)-Dodecenoyl-[acp] => NADP + Dodecanoyl-ACP | cytosol | 1.3.1.10, 1.3.1.104, 1.3.1.39 | CP001820_1_692 or CP001820_1_699 | -
rxn05360_c0: 4-methyl-3-oxo-hexanoyl-ACP:NADP+ oxidoreductase | H+ + NADPH + 4-methyl-3-oxo-hexanoyl-ACP <=> NADP + 4-methyl-3-hydroxy-hexanoyl-ACP | cytosol | 1.1.1.100 | CP001820_1_701 | -
rxn05364_c0: 6-methyl-3-oxo-octanoyl-ACP:NADP+ oxidoreductase | H+ + NADPH + 6-methyl-3-oxo-octanoyl-ACP <=> NADP + 6-methyl-3-hydroxy-octanoyl-ACP | cytosol | 1.1.1.100 | CP001820_1_701 | -
rxn05368_c0: 8-methyl-3-oxo-decanoyl-ACP:NADP+ oxidoreductase | H+ + NADPH + 8-methyl-3-oxo-decanoyl-ACP <=> NADP + 8-methyl-3-hydroxy-decanoyl-ACP | cytosol | 1.1.1.100 | CP001820_1_701 | -
rxn05372_c0: 10-methyl-3-oxo-dodecanoyl-ACP:NADP+ oxidoreductase | H+ + NADPH + 10-methyl-3-oxo-dodecanoyl-ACP <=> NADP + 10-methyl-3-hydroxy-dodecanoyl-ACP | cytosol | 1.1.1.100 | CP001820_1_701 | -
rxn05376_c0: 12-methyl-3-oxo-tetra-decanoyl-ACP:NADP+ oxidoreductase | H+ + NADPH + 12-methyl-3-oxo-tetra-decanoyl-ACP <=> NADP + 12-methyl-3-hydroxy-tetra-decanoyl-ACP | cytosol | 1.1.1.100 | CP001820_1_701 | -
rxn05380_c0: 14-methyl-3-oxo-hexa-decanoyl-ACP:NADP+ oxidoreductase | H+ + NADPH + 14-methyl-3-oxo-hexa-decanoyl-ACP <=> NADP + 14-methyl-3-hydroxy-hexa-decanoyl-ACP | cytosol | 1.1.1.100 | CP001820_1_701 | -
rxn05385_c0: 5-methyl-3-oxo-hexanoyl-ACP:NADP+ oxidoreductase | H+ + NADPH + 5-methyl-3-oxo-hexanoyl-ACP <=> NADP + 5-methyl-3-hydroxy-hexanoyl-ACP | cytosol | 1.1.1.100 | CP001820_1_701 | -
rxn05389_c0: 7-methyl-3-oxo-octanoyl-ACP:NADP+ oxidoreductase | H+ + NADPH + 7-methyl-3-oxo-octanoyl-ACP <=> NADP + 7-methyl-3-hydroxy-octanoyl-ACP | cytosol | 1.1.1.100 | CP001820_1_701 | -
rxn05393_c0: 9-methyl-3-oxo-decanoyl-ACP:NADP+ oxidoreductase | H+ + NADPH + 9-methyl-3-oxo-decanoyl-ACP <=> NADP + 9-methyl-3-hydroxy-decanoyl-ACP | cytosol | 1.1.1.100 | CP001820_1_701 | -
rxn05397_c0: 11-methyl-3-oxo-dodecanoyl-ACP:NADP+ oxidoreductase | H+ + NADPH + 11-methyl-3-oxo-dodecanoyl-ACP <=> NADP + 11-methyl-3-hydroxy-dodecanoyl-ACP | cytosol | 1.1.1.100 | CP001820_1_701 | -
rxn05401_c0: 13-methyl-3-oxo-tetra-decanoyl-ACP:NADP+ oxidoreductase | H+ + NADPH + 13-methyl-3-oxo-tetra-decanoyl-ACP <=> NADP + 13-methyl-3-hydroxy-tetra-decanoyl-ACP | cytosol | 1.1.1.100 | CP001820_1_701 | -
rxn05405_c0: 15-methyl-3-oxo-hexa-decanoyl-ACP:NADP+ oxidoreductase | H+ + NADPH + 15-methyl-3-oxo-hexa-decanoyl-ACP <=> NADP + 15-methyl-3-hydroxy-hexa-decanoyl-ACP | cytosol | 1.1.1.100 | CP001820_1_701 | -
rxn05410_c0: 4-methyl-3-oxo-pentanoyl-ACP:NADP+ oxidoreductase | H+ + NADPH + 4-methyl-3-oxo-pentanoyl-ACP <=> NADP + 4-methyl-3-hydroxy-pentanoyl-ACP | cytosol | 1.1.1.100 | CP001820_1_701 | -
rxn05414_c0: 6-methyl-3-oxo-heptanoyl-ACP:NADP+ oxidoreductase | H+ + NADPH + 6-methyl-3-oxo-heptanoyl-ACP <=> NADP + 6-methyl-3-hydroxy-heptanoyl-ACP | cytosol | 1.1.1.100 | CP001820_1_701 | -
rxn05418_c0: 8-methyl-3-oxo-nonanoyl-ACP:NADP+ oxidoreductase | H+ + NADPH + 8-methyl-3-oxo-nonanoyl-ACP <=> NADP + 8-methyl-3-hydroxy-nonanoyl-ACP | cytosol | 1.1.1.100 | CP001820_1_701 | -
rxn05422_c0: 10-methyl-3-oxo-undecanoyl-ACP:NADP+ oxidoreductase | H+ + NADPH + 10-methyl-3-oxo-undecanoyl-ACP <=> NADP + 10-methyl-3-hydroxy-undecanoyl-ACP | cytosol | 1.1.1.100 | CP001820_1_701 | -
rxn05426_c0: 12-methyl-3-oxo-tridecanoyl-ACP:NADP+ oxidoreductase | H+ + NADPH + 12-methyl-3-oxo-tridecanoyl-ACP <=> NADP + 12-methyl-3-hydroxy-tridecanoyl-ACP | cytosol | 1.1.1.100 | CP001820_1_701 | -
rxn05430_c0: 14-methyl-3-oxo-pentadecanoyl-ACP:NADP+ oxidoreductase | H+ + NADPH + 14-methyl-3-oxo-pentadecanoyl-ACP <=> NADP + 14-methyl-3-hydroxy-pentadecanoyl-ACP | cytosol | 1.1.1.100 | CP001820_1_701 | -
rxn05461_c0: 3-Hydroxyoctodecanoyl-ACP:NADP+ oxidoreductase | H+ + NADPH + 3-Oxooctodecanoyl-ACP <=> NADP + 3-Hydroxyoctodecanoyl-ACP | cytosol | 1.1.1.100 | CP001820_1_701 | -
rxn05994_c0: acyl-[acyl-carrier-protein]:NAD+ oxidoreductase | H+ + NADH + trans-2,3-Dehydroacyl-[acyl-carrier protein] => NAD + Acyl-[acyl-carrier protein] | cytosol | 1.3.1.9 | CP001820_1_692 or CP001820_1_699 | -
rxn05995_c0: Acyl-[acyl-carrier protein]:NADP+ oxidoreductase (A-specific) | H+ + NADPH + trans-2,3-Dehydroacyl-[acyl-carrier protein] => NADP + Acyl-[acyl-carrier protein] | cytosol | 1.3.1.10, 1.3.1.104, 1.3.1.39 | CP001820_1_692 or CP001820_1_699 | -
rxn06698_c0: (3R)-3-Hydroxypalmitoyl-[acyl-carrier protein] hydro-lyase | R-3-hydroxypalmitoyl-acyl-carrierprotein- <=> H2O + 2-Hexadecenoyl-[acyl-carrier protein] | cytosol | 4.2.1.59 | - | -
rxn07579_c0: rxn07579 | H+ + NADH + (2E)-Octadecenoyl-[acp] => NAD + Stearoyl-[acyl-carrier protein] | cytosol | 1.3.1.9 | CP001820_1_692 or CP001820_1_699 | -
rxn07987_c0: 3-oxoacyl-[acyl-carrier-protein] reductase (n-C12:1) | H+ + NADPH + 3-oxo-cis-dodec-5-enoyl-[acyl-carrier protein] <=> NADP + (R)-3-hydroxy-cis-dodec-5-enoyl-[acyl-carrier protein] | cytosol | 1.1.1.100 | CP001820_1_701 | -
rxn07976_c0: 3-hydroxyacyl-[acyl-carrier-protein] dehydratase (n-C12:1) | (R)-3-hydroxy-cis-dodec-5-enoyl-[acyl-carrier protein] => H2O + trans-3-cis-5-dodecenoyl-[acyl-carrier protein] | cytosol | 4.2.1.59 | - | -
rxn08386_c0: enoyl-[acyl-carrier-protein] reductase (NADH) (n-C12:1) | H+ + NADH + trans-3-cis-5-dodecenoyl-[acyl-carrier protein] <=> NAD + cis-dodec-5-enoyl-[acyl-carrier protein] | cytosol | 1.3.1.9 | CP001820_1_692 or CP001820_1_699 | -
rxn08387_c0: enoyl-[acyl-carrier-protein] reductase (NADPH) (n-C12:1) | H+ + NADPH + trans-3-cis-5-dodecenoyl-[acyl-carrier protein] <=> NADP + cis-dodec-5-enoyl-[acyl-carrier protein] | cytosol | 1.3.1.10, 1.3.1.104, 1.3.1.39 | CP001820_1_692 or CP001820_1_699 | -
rxn07989_c0: 3-oxoacyl-[acyl-carrier-protein] reductase (n-C14:1) | H+ + NADPH + 3-oxo-cis-myristol-7-eoyl-[acyl-carrier protein] <=> NADP + (R)-3-hydroxy-cis-myristol-7-eoyl-[acyl-carrier protein] | cytosol | 1.1.1.100 | CP001820_1_701 | -
rxn07977_c0: 3-hydroxyacyl-[acyl-carrier-protein] dehydratase (n-C14:1) | (R)-3-hydroxy-cis-myristol-7-eoyl-[acyl-carrier protein] => H2O + trans-3-cis-7-myristoleoyl-[acyl-carrier protein] | cytosol | 4.2.1.59 | - | -
rxn08390_c0: enoyl-[acyl-carrier-protein] reductase (NADH) (n-C14:1) | H+ + NADH + trans-3-cis-7-myristoleoyl-[acyl-carrier protein] <=> NAD + Tetradecenoyl-ACP | cytosol | 1.3.1.9 | CP001820_1_692 or CP001820_1_699 | -
rxn08391_c0: enoyl-[acyl-carrier-protein] reductase (NADPH) (n-C14:1) | H+ + NADPH + trans-3-cis-7-myristoleoyl-[acyl-carrier protein] <=> NADP + Tetradecenoyl-ACP | cytosol | 1.3.1.10, 1.3.1.104, 1.3.1.39 | CP001820_1_692 or CP001820_1_699 | -
rxn07991_c0: 3-oxoacyl-[acyl-carrier-protein] reductase (n-C16:1) | H+ + NADPH + 3-oxo-cis-palm-9-eoyl-[acyl-carrier protein] <=> NADP + (R)-3-hydroxy-cis-palm-9-eoyl-[acyl-carrier protein] | cytosol | 1.1.1.100 | CP001820_1_701 | -
rxn07978_c0: 3-hydroxyacyl-[acyl-carrier-protein] dehydratase (n-C16:1) | (R)-3-hydroxy-cis-palm-9-eoyl-[acyl-carrier protein] => H2O + trans-3-cis-9-palmitoleoyl-[acyl-carrier protein] | cytosol | 4.2.1.59 | - | -
rxn08394_c0: enoyl-[acyl-carrier-protein] reductase (NADH) (n-C16:1) | H+ + NADH + trans-3-cis-9-palmitoleoyl-[acyl-carrier protein] <=> NAD + Hexadecenoyl-ACP | cytosol | 1.3.1.9 | CP001820_1_692 or CP001820_1_699 | -
rxn08395_c0: enoyl-[acyl-carrier-protein] reductase (NADPH) (n-C16:1) | H+ + NADPH + trans-3-cis-9-palmitoleoyl-[acyl-carrier protein] <=> NADP + Hexadecenoyl-ACP | cytosol | 1.3.1.10, 1.3.1.104, 1.3.1.39 | CP001820_1_692 or CP001820_1_699 | -
rxn07992_c0: 3-oxoacyl-[acyl-carrier-protein] reductase (n-C18:0) | H+ + NADPH + 3-Oxooctadecanoyl-[acyl-carrier protein] <=> NADP + R-3-Hydroxyoctadecanoyl-acyl-carrierprotein- | cytosol | 1.1.1.100 | CP001820_1_701 | -
rxn07979_c0: 3-hydroxyacyl-[acyl-carrier-protein] dehydratase (n-C18:0) | R-3-Hydroxyoctadecanoyl-acyl-carrierprotein- => H2O + trans-octadec-2-enoyl-[acyl-carrier protein] | cytosol | 4.2.1.59 | - | -
rxn07993_c0: 3-oxoacyl-[acyl-carrier-protein] reductase (n-C18:1) | H+ + NADPH + 3-oxo-cis-vacc-11-enoyl-[acyl-carrier protein] <=> NADP + (R)-3-hydroxy-cis-vacc-11-enoyl-[acyl-carrier protein] | cytosol | 1.1.1.100 | CP001820_1_701 | -
rxn07980_c0: 3-hydroxyacyl-[acyl-carrier-protein] dehydratase (n-C18:1) | (R)-3-hydroxy-cis-vacc-11-enoyl-[acyl-carrier protein] => H2O + trans-3-cis-11-vacceoyl-[acyl-carrier protein] | cytosol | 4.2.1.59 | - | -
rxn08398_c0: enoyl-[acyl-carrier-protein] reductase (NADH) (n-C18:1) | H+ + NADH + trans-3-cis-11-vacceoyl-[acyl-carrier protein] <=> NAD + Octadecenoyl-ACP | cytosol | 1.3.1.9 | CP001820_1_692 or CP001820_1_699 | -
rxn08399_c0: enoyl-[acyl-carrier-protein] reductase (NADPH) (n-C18:1) | H+ + NADPH + trans-3-cis-11-vacceoyl-[acyl-carrier protein] <=> NADP + Octadecenoyl-ACP | cytosol | 1.3.1.10, 1.3.1.104, 1.3.1.39 | CP001820_1_692 or CP001820_1_699 | -

Genes: CP001820_1_746, CP001820_1_692, CP001820_1_699, CP001820_1_701, CP001820_1_698, CP001820_1_704, CP001820_1_1678, CP001820_1_253, CP001820_1_574